Path2Models BMID000000141657: Biosynthesis of siderophore group nonribosomal peptides
Organism: Clostridium botulinum (strain Alaska E43 / Type E3)
3 reactions and 1 gene.
The model assigns no subsystems; reactions are grouped by the KEGG pathway of their KEGG reaction, so a group may be only a fragment of its pathway. Arrows are two-way because the pipeline did not curate directions.

1. 2,3-dihydro-2,3-dihydroxybenzoate:NAD+ oxidoreductase, EC 1.3.1.28
   H(+) + NADH(2-) + 2,3-dihydroxybenzoate ⇌ 2,3-dihydroxy-2,3-dihydrobenzoate + NAD(+)  (intracellular)

2. Isochorismate pyruvate-hydrolase, EC 3.3.2.1
   H2O + isochorismate(2-) ⇌ 2,3-dihydroxy-2,3-dihydrobenzoate + pyruvate  (intracellular)
   Genes: MetaCyc_GHKO_3236_MONOMER

3. chorismate hydroxymutase, EC 5.4.4.2, 5.4.99.6
   chorismate(2-) ⇌ isochorismate(2-)  (intracellular)